A KEGG organism pathway
Organism: Gloeophyllum trabeum (Eukaryotes > Fungi > Basidiomycetes > Agaricomycetes) (part 2 of 3)
Projected from a reference pathway through KEGG orthologs, so not all of it need apply to this organism.

## Reaction sequence 17
3. Phenylpyruvate <=> L-Phenylalanine. L-Phenylalanine + 2-Oxoglutarate <=> Phenylpyruvate + L-Glutamate (R00694, EC 2.6.1.1, 2.6.1.5, 2.6.1.57, 2.6.1.9). Catalysed by histidinol-phosphate aminotransferase: GLOTRDRAFT_130934; aromatic amino acid aminotransferase I / 2-aminoadipate transaminase: GLOTRDRAFT_71756, GLOTRDRAFT_98301; aspartate aminotransferase, cytoplasmic: GLOTRDRAFT_72380; aspartate aminotransferase, mitochondrial: GLOTRDRAFT_53242.

## Further reactions
Cycloartenol <=> 24-Methylidenecycloartanol. Cycloartenol + S-Adenosyl-L-methionine <=> 24-Methylidenecycloartanol + S-Adenosyl-L-homocysteine (R07481, EC 2.1.1.41). Catalysed by sterol 24-C-methyltransferase: GLOTRDRAFT_122852.
Obtusifoliol <=> 4alpha-Methyl-5alpha-ergosta-8,14,24(28)-trien-3beta-ol. Obtusifoliol + 3 [Reduced NADPH---hemoprotein reductase] + 3 Oxygen <=> 4alpha-Methyl-5alpha-ergosta-8,14,24(28)-trien-3beta-ol + Formate + 3 [Oxidized NADPH---hemoprotein reductase] + 4 H2O (R05731, EC 1.14.14.154). Catalysed by sterol 14alpha-demethylase: GLOTRDRAFT_122087.
4alpha-Methyl-5alpha-ergosta-8,14,24(28)-trien-3beta-ol <=> 4alpha-Methylfecosterol. 4alpha-Methyl-5alpha-ergosta-8,14,24(28)-trien-3beta-ol + NADPH + H+ <=> 4alpha-Methylfecosterol + NADP+ (R07483, EC 1.3.1.70). Catalysed by Delta14-sterol reductase: GLOTRDRAFT_62003.
Delta7-Avenasterol <=> 5-Dehydroavenasterol. Delta7-Avenasterol + 2 Ferrocytochrome b5 + Oxygen + 2 H+ <=> 5-Dehydroavenasterol + 2 Ferricytochrome b5 + 2 H2O (R07486, EC 1.14.19.20). Catalysed by Delta7-sterol 5-desaturase: GLOTRDRAFT_101052.
OPC8-CoA <=> trans-2-Enoyl-OPC8-CoA. OPC8-CoA + FAD <=> trans-2-Enoyl-OPC8-CoA + FADH2 (R07888, EC 1.3.3.6). Catalysed by acyl-CoA oxidase: GLOTRDRAFT_39102, GLOTRDRAFT_76220.
3-Oxo-OPC8-CoA <=> OPC6-CoA. OPC6-CoA + Acetyl-CoA <=> CoA + 3-Oxo-OPC8-CoA (R07891, EC 2.3.1.16). Catalysed by acetyl-CoA acyltransferase 1: GLOTRDRAFT_102492, GLOTRDRAFT_108985, GLOTRDRAFT_115882.
OPC6-CoA <=> trans-2-Enoyl-OPC6-CoA. OPC6-CoA + FAD <=> trans-2-Enoyl-OPC6-CoA + FADH2 (R07892, EC 1.3.3.6). Catalysed by acyl-CoA oxidase: GLOTRDRAFT_39102, GLOTRDRAFT_76220.
3-Oxo-OPC6-CoA <=> OPC4-CoA. OPC4-CoA + Acetyl-CoA <=> CoA + 3-Oxo-OPC6-CoA (R07895, EC 2.3.1.16). Catalysed by acetyl-CoA acyltransferase 1: GLOTRDRAFT_102492, GLOTRDRAFT_108985, GLOTRDRAFT_115882.
OPC4-CoA <=> trans-2-Enoyl-OPC4-CoA. OPC4-CoA + FAD <=> trans-2-Enoyl-OPC4-CoA + FADH2 (R07896, EC 1.3.3.6). Catalysed by acyl-CoA oxidase: GLOTRDRAFT_39102, GLOTRDRAFT_76220.
3-Oxo-OPC4-CoA <=> (+)-7-Isojasmonic acid CoA. (+)-7-Isojasmonic acid CoA + Acetyl-CoA <=> CoA + 3-Oxo-OPC4-CoA (R07899, EC 2.3.1.16). Catalysed by acetyl-CoA acyltransferase 1: GLOTRDRAFT_102492, GLOTRDRAFT_108985, GLOTRDRAFT_115882.
L-Phenylalanine <=> trans-Cinnamate. L-Phenylalanine <=> trans-Cinnamate + Ammonia (R00697, EC 4.3.1.24). Catalysed by phenylalanine ammonia-lyase: GLOTRDRAFT_42132.
4-Coumarate <=> p-Coumaroyl-CoA. ATP + 4-Coumarate + CoA <=> AMP + Diphosphate + p-Coumaroyl-CoA (R01616, EC 6.2.1.12). Catalysed by 4-coumarate--CoA ligase: GLOTRDRAFT_108974, GLOTRDRAFT_66060.
L-Glutamate <=> L-Glutamyl-tRNA(Glu). tRNA(Glu) + L-Glutamate + ATP <=> L-Glutamyl-tRNA(Glu) + Diphosphate + AMP (R05578, EC 6.1.1.17). Catalysed by glutamyl-tRNA synthetase: GLOTRDRAFT_109369, GLOTRDRAFT_56331.
4-Hydroxybenzoate + all-trans-Polyprenyl diphosphate <=> 4-Hydroxy-3-polyprenylbenzoate. all-trans-Polyprenyl diphosphate + 4-Hydroxybenzoate <=> 4-Hydroxy-3-polyprenylbenzoate + Diphosphate (R05000, EC 2.5.1.39). Catalysed by 4-hydroxybenzoate polyprenyltransferase: GLOTRDRAFT_133116, GLOTRDRAFT_29906, GLOTRDRAFT_34831, GLOTRDRAFT_45519, GLOTRDRAFT_46643.
2-Methoxy-6-all-trans-polyprenyl-1,4-benzoquinol <=> 5-Methoxy-2-methyl-3-(all-trans-polyprenyl)benzene-1,4-diol. S-Adenosyl-L-methionine + 2-Methoxy-6-all-trans-polyprenyl-1,4-benzoquinol <=> S-Adenosyl-L-homocysteine + 5-Methoxy-2-methyl-3-(all-trans-polyprenyl)benzene-1,4-diol (R09737, EC 2.1.1.201). Catalysed by 2-methoxy-6-polyprenyl-1,4-benzoquinol methylase: GLOTRDRAFT_108291.
D-Fructose 6-phosphate <=> D-Mannose 6-phosphate. D-Mannose 6-phosphate <=> D-Fructose 6-phosphate (R00772, EC 5.3.1.8). Catalysed by mannose-6-phosphate isomerase: GLOTRDRAFT_121182, GLOTRDRAFT_71397.
D-Mannose 6-phosphate <=> D-Mannose 1-phosphate (R01818, EC 5.4.2.8). Catalysed by phosphomannomutase: GLOTRDRAFT_59614.
D-Mannose 1-phosphate <=> GDP-mannose. GTP + D-Mannose 1-phosphate <=> Diphosphate + GDP-mannose (R00885, EC 2.7.7.13). Catalysed by mannose-1-phosphate guanylyltransferase: GLOTRDRAFT_110659.
L-Methionine <=> S-Adenosyl-L-methionine. Orthophosphate + Diphosphate + S-Adenosyl-L-methionine <=> ATP + L-Methionine + H2O (R00177, EC 2.5.1.6). Catalysed by S-adenosylmethionine synthetase: GLOTRDRAFT_56521, GLOTRDRAFT_80334.
L-Tryptophan <=> Tryptamine. L-Tryptophan <=> Tryptamine + CO2 (R00685, EC 4.1.1.105, 4.1.1.28). Catalysed by aromatic-L-amino-acid/L-tryptophan decarboxylase: GLOTRDRAFT_76807.
Amylose <=> Starch (R02110, EC 2.4.1.18). Catalysed by 1,4-alpha-glucan branching enzyme: GLOTRDRAFT_70304.
Torulene <=> 4'-Apo-beta,psi-caroten-4'-al. Torulene + Oxygen <=> 4'-Apo-beta,psi-caroten-4'-al + 3-Methyl-2-butenal (R09782, EC 1.13.11.59). Catalysed by torulene dioxygenase: GLOTRDRAFT_123044.
O-Acetyl-L-serine + Hydrogen sulfide <=> L-Cysteine. O-Acetyl-L-serine + Hydrogen sulfide <=> L-Cysteine + Acetate (R00897, EC 2.5.1.47). Catalysed by cysteine synthase: GLOTRDRAFT_73413, GLOTRDRAFT_73723; O-acetylhomoserine/O-acetylserine sulfhydrylase: GLOTRDRAFT_117303.
L-Histidine => Hercynine. L-Histidine + 3 S-Adenosyl-L-methionine + H+ <=> Hercynine + 3 S-Adenosyl-L-homocysteine (R01169, EC 2.1.1.44). Catalysed by L-histidine Nalpha-methyltransferase / hercynylcysteine S-oxide synthase: GLOTRDRAFT_139012.
trans,trans-Farnesyl diphosphate <=> ditrans,polycis-Polyprenyl diphosphate. trans,trans-Farnesyl diphosphate + n Isopentenyl diphosphate <=> ditrans,polycis-Polyprenyl diphosphate + n Diphosphate (R05556, EC 2.5.1.87). Catalysed by ditrans,polycis-polyprenyl diphosphate synthase: GLOTRDRAFT_136629; dehydrodolichyl diphosphate syntase complex subunit NUS1: GLOTRDRAFT_135325.
trans,trans-Farnesyl diphosphate <=> (+)-Germacrene A. trans,trans-Farnesyl diphosphate <=> (+)-Germacrene A + Diphosphate (R07649, EC 4.2.3.23). Catalysed by alpha-muurolene/germacrene-A/gamma-muurolene/(+)-delta-cadinol synthase: GLOTRDRAFT_103889.
trans,trans-Farnesyl diphosphate <=> all-trans-Hexaprenyl diphosphate. trans,trans-Farnesyl diphosphate + 3 Isopentenyl diphosphate <=> all-trans-Hexaprenyl diphosphate + 3 Diphosphate (R09245, EC 2.5.1.83). Catalysed by hexaprenyl diphosphate synthase: GLOTRDRAFT_67486.
trans,trans-Farnesyl diphosphate <=> S-Farnesyl protein. trans,trans-Farnesyl diphosphate + Protein-cysteine <=> S-Farnesyl protein + Diphosphate (R09844, EC 2.5.1.58). Catalysed by protein farnesyltransferase subunit beta: GLOTRDRAFT_139894; protein farnesyltransferase/geranylgeranyltransferase type-1 subunit alpha: GLOTRDRAFT_80586.
S-Farnesyl protein <=> Protein C-terminal S-farnesyl-L-cysteine. S-Farnesyl protein + H2O <=> Protein C-terminal S-farnesyl-L-cysteine + Peptide (R09845, EC 3.4.24.84). Catalysed by STE24 endopeptidase: GLOTRDRAFT_140021; intramembrane prenyl-peptidase: GLOTRDRAFT_77508.
Protein C-terminal S-farnesyl-L-cysteine <=> Protein C-terminal S-farnesyl-L-cysteine methyl ester. S-Adenosyl-L-methionine + Protein C-terminal S-farnesyl-L-cysteine <=> S-Adenosyl-L-homocysteine + Protein C-terminal S-farnesyl-L-cysteine methyl ester (R04496, EC 2.1.1.100). Catalysed by protein-S-isoprenylcysteine O-methyltransferase: GLOTRDRAFT_35073.
Farnesylcysteine <=> 2-trans,6-trans-Farnesal. Farnesylcysteine + Oxygen + H2O <=> 2-trans,6-trans-Farnesal + L-Cysteine + Hydrogen peroxide (R09562, EC 1.8.3.5, 1.8.3.6). Catalysed by prenylcysteine oxidase / farnesylcysteine lyase: GLOTRDRAFT_69176.
Lanosterol <=> 4,4-Dimethyl-5alpha-cholesta-8,14,24-trien-3beta-ol. Lanosterol + 6 Reduced ferredoxin + 6 H+ + 3 Oxygen <=> 4,4-Dimethyl-5alpha-cholesta-8,14,24-trien-3beta-ol + Formate + 6 Oxidized ferredoxin + 4 H2O (R12323, EC 1.14.15.36). Catalysed by sterol 14alpha-demethylase: GLOTRDRAFT_122087.
Acetyl-CoA + Oxaloacetate <=> Citrate. ATP + Citrate + CoA <=> ADP + Orthophosphate + Acetyl-CoA + Oxaloacetate (R00352, EC 2.3.3.8). Catalysed by ATP citrate (pro-S)-lyase: GLOTRDRAFT_63118.
Acetyl-CoA <=> Malonyl-CoA. ATP + Acetyl-CoA + HCO3- <=> ADP + Orthophosphate + Malonyl-CoA (R00742, EC 6.4.1.2). Catalysed by acetyl-CoA carboxylase / biotin carboxylase 1: GLOTRDRAFT_59990.
Acetaldehyde <=> Acetate. Acetaldehyde + NAD+ + H2O <=> Acetate + NADH + H+ (R00710, EC 1.2.1.3). Catalysed by aldehyde dehydrogenase (NAD+): GLOTRDRAFT_110937, GLOTRDRAFT_113711, GLOTRDRAFT_140721, GLOTRDRAFT_141115, GLOTRDRAFT_70580, GLOTRDRAFT_81351; aldehyde dehydrogenase family 7 member A1: GLOTRDRAFT_140831.
Acetate <=> Acetyl-CoA. ATP + Acetate + CoA <=> AMP + Diphosphate + Acetyl-CoA (R00235, EC 6.2.1.1). Catalysed by acetyl-CoA synthetase: GLOTRDRAFT_101671.
Propanoyl-CoA + Acetyl-CoA <=> 2-Methylacetoacetyl-CoA. Propanoyl-CoA + Acetyl-CoA <=> CoA + 2-Methylacetoacetyl-CoA (R00927, EC 2.3.1.16). Catalysed by acetyl-CoA acyltransferase 1: GLOTRDRAFT_102492, GLOTRDRAFT_108985, GLOTRDRAFT_115882.
cis-beta-D-Glucosyl-2-hydroxycinnamate <=> cis-2-Hydroxycinnamate. cis-beta-D-Glucosyl-2-hydroxycinnamate + H2O <=> cis-2-Hydroxycinnamate + D-Glucose (R04998, EC 3.2.1.21). Catalysed by beta-glucosidase: GLOTRDRAFT_141438, GLOTRDRAFT_44548, GLOTRDRAFT_54923, GLOTRDRAFT_69843, GLOTRDRAFT_71534, GLOTRDRAFT_72986.
trans-Cinnamate <=> Cinnamoyl-CoA. ATP + trans-Cinnamate + CoA <=> AMP + Diphosphate + Cinnamoyl-CoA (R02255, EC 6.2.1.12). Catalysed by 4-coumarate--CoA ligase: GLOTRDRAFT_108974, GLOTRDRAFT_66060.
Very-long-chain acyl-CoA + Malonyl-CoA <=> Very-long-chain 3-oxoacyl-CoA. Very-long-chain acyl-CoA + Malonyl-CoA <=> Very-long-chain 3-oxoacyl-CoA + CO2 + CoA (R10825, EC 2.3.1.199). Catalysed by fatty acid elongase 3: GLOTRDRAFT_109058.
Malonyl-CoA <=> Dodecanoyl-[acyl-carrier protein]. Malonyl-CoA + Acetyl-CoA <=> Dodecanoyl-[acyl-carrier protein] (R11671). Catalysed by 3-oxoacyl-[acyl-carrier protein] reductase: GLOTRDRAFT_117291, GLOTRDRAFT_54115, GLOTRDRAFT_81499.
4-Hydroxybenzoate + all-trans-Nonaprenyl diphosphate <=> 3-Nonaprenyl-4-hydroxybenzoate. all-trans-Nonaprenyl diphosphate + 4-Hydroxybenzoate <=> Diphosphate + 3-Nonaprenyl-4-hydroxybenzoate (R07273, EC 2.5.1.39). Catalysed by 4-hydroxybenzoate polyprenyltransferase: GLOTRDRAFT_133116, GLOTRDRAFT_29906, GLOTRDRAFT_34831, GLOTRDRAFT_45519, GLOTRDRAFT_46643.
L-Aspartate <=> Oxaloacetate. L-Aspartate + 2-Oxoglutarate <=> Oxaloacetate + L-Glutamate (R00355, EC 2.6.1.1). Catalysed by aspartate aminotransferase, cytoplasmic: GLOTRDRAFT_72380; aspartate aminotransferase, mitochondrial: GLOTRDRAFT_53242.
Oxaloacetate <=> Phosphoenolpyruvate. ATP + Oxaloacetate <=> ADP + Phosphoenolpyruvate + CO2 (R00341, EC 4.1.1.49). Catalysed by phosphoenolpyruvate carboxykinase (ATP): GLOTRDRAFT_74492.
Pyruvate <=> Phosphoenolpyruvate. ATP + Pyruvate <=> ADP + Phosphoenolpyruvate (R00200, EC 2.7.1.40). Catalysed by pyruvate kinase: GLOTRDRAFT_113199.
Pyruvate <=> Acetyl-CoA. Pyruvate + CoA + NAD+ <=> Acetyl-CoA + CO2 + NADH + H+ (R00209, EC 1.2.1.104). Catalysed by pyruvate dehydrogenase E1 component subunit alpha: GLOTRDRAFT_136696; pyruvate dehydrogenase E1 component subunit beta: GLOTRDRAFT_32930; dihydrolipoyl dehydrogenase: GLOTRDRAFT_112127; pyruvate dehydrogenase E2 component (dihydrolipoyllysine-residue acetyltransferase): GLOTRDRAFT_113265.
Caffeate <=> Caffeoyl-CoA. ATP + Caffeate + CoA <=> AMP + Diphosphate + Caffeoyl-CoA (R01943, EC 6.2.1.12). Catalysed by 4-coumarate--CoA ligase: GLOTRDRAFT_108974, GLOTRDRAFT_66060.
Ferulate <=> Feruloyl-CoA. ATP + Ferulate + CoA <=> AMP + Diphosphate + Feruloyl-CoA (R02194, EC 6.2.1.12). Catalysed by 4-coumarate--CoA ligase: GLOTRDRAFT_108974, GLOTRDRAFT_66060.
Sinapate <=> Sinapoyl-CoA. ATP + Sinapate + CoA <=> AMP + Diphosphate + Sinapoyl-CoA (R02221, EC 6.2.1.12). Catalysed by 4-coumarate--CoA ligase: GLOTRDRAFT_108974, GLOTRDRAFT_66060.
5-Hydroxyferulic acid <=> 5-Hydroxyferuloyl-CoA. 5-Hydroxyferulic acid + CoA + ATP <=> 5-Hydroxyferuloyl-CoA + AMP + Diphosphate (R06583, EC 6.2.1.12). Catalysed by 4-coumarate--CoA ligase: GLOTRDRAFT_108974, GLOTRDRAFT_66060.
3,4-Dihydroxy-L-phenylalanine <=> Dopamine. 3,4-Dihydroxy-L-phenylalanine <=> Dopamine + CO2 (R02080, EC 4.1.1.28). Catalysed by aromatic-L-amino-acid/L-tryptophan decarboxylase: GLOTRDRAFT_76807.
Dopamine <=> 3,4-Dihydroxyphenylacetaldehyde. Dopamine + H2O + Oxygen <=> 3,4-Dihydroxyphenylacetaldehyde + Ammonia + Hydrogen peroxide (R04300, EC 1.4.3.21). Catalysed by primary-amine oxidase: GLOTRDRAFT_122375, GLOTRDRAFT_91048.
L-Tyrosine <=> 3,4-Dihydroxy-L-phenylalanine. L-Tyrosine + Oxygen <=> 3,4-Dihydroxy-L-phenylalanine + H2O (R00731, EC 1.14.18.1). Catalysed by tyrosinase: GLOTRDRAFT_92245, GLOTRDRAFT_92246.
L-Tyrosine <=> 3-(4-Hydroxyphenyl)pyruvate. L-Tyrosine + 2-Oxoglutarate <=> 3-(4-Hydroxyphenyl)pyruvate + L-Glutamate (R00734, EC 2.6.1.1, 2.6.1.5, 2.6.1.57, 2.6.1.9). Catalysed by histidinol-phosphate aminotransferase: GLOTRDRAFT_130934; aromatic amino acid aminotransferase I / 2-aminoadipate transaminase: GLOTRDRAFT_71756, GLOTRDRAFT_98301; aspartate aminotransferase, cytoplasmic: GLOTRDRAFT_72380; aspartate aminotransferase, mitochondrial: GLOTRDRAFT_53242.
L-Tyrosine <=> Tyramine. L-Tyrosine <=> Tyramine + CO2 (R00736, EC 4.1.1.28). Catalysed by aromatic-L-amino-acid/L-tryptophan decarboxylase: GLOTRDRAFT_76807.
Tyramine <=> Dopamine. Tyramine + Oxygen + NADH + H+ <=> Dopamine + NAD+ + H2O (R02383, EC 1.14.18.1). Catalysed by tyrosinase: GLOTRDRAFT_92245, GLOTRDRAFT_92246.
Geranylgeranyl diphosphate <=> all-trans-Hexaprenyl diphosphate. Geranylgeranyl diphosphate + 2 Isopentenyl diphosphate <=> all-trans-Hexaprenyl diphosphate + 2 Diphosphate (R09246, EC 2.5.1.82). Catalysed by hexaprenyl diphosphate synthase: GLOTRDRAFT_67486.
Dimethylallyl diphosphate <=> tRNA containing 6-isopentenyladenosine. Dimethylallyl diphosphate + tRNA adenine <=> Diphosphate + tRNA containing 6-isopentenyladenosine (R01122, EC 2.5.1.75). Catalysed by tRNA dimethylallyltransferase: GLOTRDRAFT_77634.
Menaquinone <=> Menaquinol. Menaquinone + H+ + NADH <=> Menaquinol + NAD+ (R02964, EC 1.6.5.2). Catalysed by NAD(P)H dehydrogenase (quinone): GLOTRDRAFT_101783, GLOTRDRAFT_66940, GLOTRDRAFT_82342.
Phylloquinol <=> Phylloquinone. Phylloquinone + NADH + H+ <=> Phylloquinol + NAD+ (R03816, EC 1.6.5.2). Catalysed by NAD(P)H dehydrogenase (quinone): GLOTRDRAFT_101783, GLOTRDRAFT_66940, GLOTRDRAFT_82342.
L-Glutamate <=> 2-Oxoglutarate. 2 L-Glutamate + NAD+ <=> L-Glutamine + 2-Oxoglutarate + NADH + H+ (R00093, EC 1.4.1.14). Catalysed by glutamate synthase (NADH): GLOTRDRAFT_137109.
2-Oxoglutarate <=> (R)-2-Hydroxybutane-1,2,4-tricarboxylate. Acetyl-CoA + H2O + 2-Oxoglutarate <=> (R)-2-Hydroxybutane-1,2,4-tricarboxylate + CoA (R00271, EC 2.3.3.14). Catalysed by homocitrate synthase: GLOTRDRAFT_112070.
(R)-2-Hydroxybutane-1,2,4-tricarboxylate <=> (Z)-But-1-ene-1,2,4-tricarboxylate. (R)-2-Hydroxybutane-1,2,4-tricarboxylate <=> (Z)-But-1-ene-1,2,4-tricarboxylate + H2O (R03444, EC 4.2.1.-). Catalysed by homoaconitase: GLOTRDRAFT_109195.
2-Oxoglutarate <=> Succinyl-CoA. 2-Oxoglutarate + CoA + NAD+ <=> Succinyl-CoA + CO2 + NADH + H+ (R08549, EC 1.2.1.105). Catalysed by 2-oxoglutarate dehydrogenase E1 component: GLOTRDRAFT_61995; dihydrolipoyl dehydrogenase: GLOTRDRAFT_112127; 2-oxoglutarate dehydrogenase E2 component (dihydrolipoamide succinyltransferase): GLOTRDRAFT_80573.
L-Glutamate <=> L-Glutamyl 5-phosphate. ATP + L-Glutamate <=> ADP + L-Glutamyl 5-phosphate (R00239, EC 2.7.2.11). Catalysed by glutamate 5-kinase: GLOTRDRAFT_118281.
L-Glutamate <=> N-Acetyl-L-glutamate. Acetyl-CoA + L-Glutamate <=> CoA + N-Acetyl-L-glutamate (R00259, EC 2.3.1.1). Catalysed by amino-acid N-acetyltransferase: GLOTRDRAFT_113129; glutamate N-acetyltransferase / amino-acid N-acetyltransferase: GLOTRDRAFT_138320.
Uroporphyrinogen I <=> Coproporphyrinogen I. Uroporphyrinogen I <=> Coproporphyrinogen I + 4 CO2 (R04972, EC 4.1.1.37). Catalysed by uroporphyrinogen decarboxylase: GLOTRDRAFT_119646.
Coproporphyrinogen III <=> Coproporphyrin III. Coproporphyrinogen III + 3 Oxygen <=> Coproporphyrin III + 3 Hydrogen peroxide (R04178, EC 1.3.3.15). Catalysed by protoporphyrinogen/coproporphyrinogen III oxidase: GLOTRDRAFT_107793, GLOTRDRAFT_141638.
Heme <=> Heme O. Heme + H2O + trans,trans-Farnesyl diphosphate <=> Heme O + Diphosphate (R07411, EC 2.5.1.141). Catalysed by heme o synthase: GLOTRDRAFT_111615.
Heme O <=> Heme A. Heme O + H2O + 2 Acceptor <=> Heme A + 2 Reduced acceptor (R07412, EC 1.17.99.9). Catalysed by heme a synthase: GLOTRDRAFT_55615.
Heme <=> Biliverdin. Heme + 6 Reduced ferredoxin + 3 Oxygen + 6 H+ <=> Biliverdin + Fe2+ + CO + 6 Oxidized ferredoxin + 3 H2O (R11579, EC 1.14.15.20). Catalysed by heme oxygenase (biliverdin-producing, ferredoxin): GLOTRDRAFT_129885.
3-Phospho-D-glycerate <=> 3-Phospho-D-glyceroyl phosphate. ATP + 3-Phospho-D-glycerate <=> ADP + 3-Phospho-D-glyceroyl phosphate (R01512, EC 2.7.2.3). Catalysed by phosphoglycerate kinase: GLOTRDRAFT_57581.
3-Phospho-D-glycerate <=> 3-Phosphonooxypyruvate. 3-Phospho-D-glycerate + NAD+ <=> 3-Phosphonooxypyruvate + NADH + H+ (R01513, EC 1.1.1.95). Catalysed by D-3-phosphoglycerate dehydrogenase / 2-oxoglutarate reductase: GLOTRDRAFT_29887.
L-Serine <=> Pyruvate. L-Serine <=> Pyruvate + Ammonia (R00220, EC 4.3.1.17, 4.3.1.19). Catalysed by threonine dehydratase: GLOTRDRAFT_115245; L-serine/L-threonine ammonia-lyase: GLOTRDRAFT_35747.
O-Phospho-L-serine <=> 3-Phosphonooxypyruvate. O-Phospho-L-serine + 2-Oxoglutarate <=> 3-Phosphonooxypyruvate + L-Glutamate (R04173, EC 2.6.1.52). Catalysed by phosphoserine aminotransferase: GLOTRDRAFT_72333.
L-Serine <=> L-Cysteine. L-Serine + Hydrogen sulfide <=> L-Cysteine + H2O (R00891, EC 4.2.1.22). Catalysed by cystathionine beta-synthase: GLOTRDRAFT_128442.
L-Serine <=> L-Cystathionine. L-Serine + L-Homocysteine <=> L-Cystathionine + H2O (R01290, EC 4.2.1.22). Catalysed by cystathionine beta-synthase: GLOTRDRAFT_128442.
L-Cystathionine <=> L-Cysteine. L-Cystathionine + H2O <=> L-Cysteine + Ammonia + 2-Oxobutanoate (R01001, EC 4.4.1.1). Catalysed by cystathionine gamma-lyase: GLOTRDRAFT_141532.
2-Oxo-5-methylthiopentanoic acid <=> Homomethionine. 2-Oxo-5-methylthiopentanoic acid + L-Amino acid <=> Homomethionine + 2-Oxo acid (R08622, EC 2.6.1.-). Catalysed by branched-chain amino acid aminotransferase: GLOTRDRAFT_68954, GLOTRDRAFT_69668.
L-Homocysteine <=> L-Methionine. 5-Methyltetrahydropteroyltri-L-glutamate + L-Homocysteine <=> Tetrahydropteroyltri-L-glutamate + L-Methionine (R04405, EC 2.1.1.14). Catalysed by 5-methyltetrahydropteroyltriglutamate--homocysteine methyltransferase: GLOTRDRAFT_55485.
L-Homocysteine <=> L-Methionine. S-Methyl-L-methionine + L-Homocysteine <=> 2 L-Methionine (R11063, EC 2.1.1.10). Catalysed by homocysteine S-methyltransferase: GLOTRDRAFT_115180.
2-Phospho-D-glycerate <=> Phosphoenolpyruvate. 2-Phospho-D-glycerate <=> Phosphoenolpyruvate + H2O (R00658, EC 4.2.1.11). Catalysed by enolase 1/2/3: GLOTRDRAFT_67587.
2-Phospho-D-glycerate <=> 3-Phospho-D-glycerate (R01518, EC 5.4.2.11, 5.4.2.12). Catalysed by 2,3-bisphosphoglycerate-independent phosphoglycerate mutase: GLOTRDRAFT_67227; 2,3-bisphosphoglycerate-dependent phosphoglycerate mutase: GLOTRDRAFT_136770.
Ammonia <=> L-Glutamine. L-Glutamine + H2O <=> L-Glutamate + Ammonia (R00256, EC 6.3.5.5). Catalysed by carbamoyl-phosphate synthase large subunit: GLOTRDRAFT_76371; carbamoyl-phosphate synthase small subunit: GLOTRDRAFT_110530; carbamoyl-phosphate synthase / aspartate carbamoyltransferase: GLOTRDRAFT_63880.
L-Proline <=> (S)-1-Pyrroline-5-carboxylate. L-Proline + NAD+ <=> (S)-1-Pyrroline-5-carboxylate + NADH + H+ (R01248, EC 1.5.1.2). Catalysed by pyrroline-5-carboxylate reductase: GLOTRDRAFT_72318.
L-Proline <=> (S)-1-Pyrroline-5-carboxylate. L-Proline + NADP+ <=> (S)-1-Pyrroline-5-carboxylate + NADPH + H+ (R01251, EC 1.5.1.2). Catalysed by pyrroline-5-carboxylate reductase: GLOTRDRAFT_72318.
L-Proline <=> (S)-1-Pyrroline-5-carboxylate. L-Proline + Quinone <=> (S)-1-Pyrroline-5-carboxylate + Hydroquinone (R01253, EC 1.5.5.2). Catalysed by proline dehydrogenase: GLOTRDRAFT_29754.
ATP + Glycerol <=> ADP + sn-Glycerol 3-phosphate (R00847, EC 2.7.1.30). Catalysed by glycerol kinase: GLOTRDRAFT_128578.
Links sn-Glycerol 3-phosphate and Glycerol. sn-Glycerol 3-phosphate + H2O <=> Glycerol + Orthophosphate (R00841, EC 3.1.3.21). Catalysed by glycerol-1-phosphatase: GLOTRDRAFT_103100.
ATP + Glycerone <=> ADP + Glycerone phosphate (R01011, EC 2.7.1.29). Catalysed by triose/dihydroxyacetone kinase / FAD-AMP lyase (cyclizing): GLOTRDRAFT_74971, GLOTRDRAFT_96970.
ADP <=> ATP. ATP + H2O <=> ADP + Orthophosphate (R00086, EC 3.6.1.5). Catalysed by Golgi apyrase: GLOTRDRAFT_114425.
Links 1-Acylglycerol and Glycerol. 1-Acylglycerol + H2O <=> Glycerol + Fatty acid (R01351, EC 3.1.1.23). Catalysed by acylglycerol lipase: GLOTRDRAFT_76528.
Links D-Glyceraldehyde and D-Glycerate. D-Glyceraldehyde + NAD+ + H2O <=> D-Glycerate + NADH + H+ (R01752, EC 1.2.1.3). Catalysed by aldehyde dehydrogenase (NAD+): GLOTRDRAFT_110937, GLOTRDRAFT_113711, GLOTRDRAFT_140721, GLOTRDRAFT_141115, GLOTRDRAFT_70580, GLOTRDRAFT_81351; aldehyde dehydrogenase family 7 member A1: GLOTRDRAFT_140831.
Links Glycerol and Glycerone. Glycerol + NADP+ <=> Glycerone + NADPH + H+ (R01039, EC 1.1.1.156). Catalysed by glycerol 2-dehydrogenase (NADP+): GLOTRDRAFT_107787, GLOTRDRAFT_139403, GLOTRDRAFT_37939, GLOTRDRAFT_66640, GLOTRDRAFT_75656, GLOTRDRAFT_75987.
Links Triacylglycerol and 1,2-Diacyl-sn-glycerol. Triacylglycerol + H2O <=> 1,2-Diacyl-sn-glycerol + Fatty acid (R02250, EC 3.1.1.3). Catalysed by triacylglycerol lipase: GLOTRDRAFT_7200, GLOTRDRAFT_94214; lipase ATG15: GLOTRDRAFT_111592, GLOTRDRAFT_133752, GLOTRDRAFT_71987.
1,2-Diacyl-sn-glycerol <=> Phosphatidate. Phosphatidate + H2O <=> 1,2-Diacyl-sn-glycerol + Orthophosphate (R02239, EC 3.1.3.4). Catalysed by phosphatidate phosphatase LPIN: GLOTRDRAFT_136105; diacylglycerol diphosphate phosphatase / phosphatidate phosphatase: GLOTRDRAFT_126670, GLOTRDRAFT_40506.
CDP-diacylglycerol <=> Phosphatidylserine. CDP-diacylglycerol + L-Serine <=> CMP + Phosphatidylserine (R01800, EC 2.7.8.8). Catalysed by CDP-diacylglycerol---serine O-phosphatidyltransferase: GLOTRDRAFT_56991.
Phosphatidylserine <=> Phosphatidylethanolamine. Phosphatidylserine <=> Phosphatidylethanolamine + CO2 (R02055, EC 4.1.1.65). Catalysed by phosphatidylserine decarboxylase: GLOTRDRAFT_102911, GLOTRDRAFT_116262, GLOTRDRAFT_140216, GLOTRDRAFT_78900.
Phosphatidylethanolamine <=> Phosphatidate. Phosphatidylethanolamine + H2O <=> Ethanolamine + Phosphatidate (R02051, EC 3.1.4.4). Catalysed by phospholipase D1/2: GLOTRDRAFT_63570, GLOTRDRAFT_66213.
Phosphatidate <=> CDP-diacylglycerol. CTP + Phosphatidate <=> Diphosphate + CDP-diacylglycerol (R01799, EC 2.7.7.41). Catalysed by phosphatidate cytidylyltransferase: GLOTRDRAFT_39235.
Phosphatidylcholine <=> Phosphatidate. Phosphatidylcholine + H2O <=> Phosphatidate + Choline (R01310, EC 3.1.4.4). Catalysed by phospholipase D1/2: GLOTRDRAFT_63570, GLOTRDRAFT_66213.
Phosphatidate <=> 1-Acyl-sn-glycerol 3-phosphate. Phosphatidate + CoA <=> 1-Acyl-sn-glycerol 3-phosphate + Acyl-CoA (R02241, EC 2.3.1.51). Catalysed by lysophosphatidate acyltransferase: GLOTRDRAFT_119340; lysophospholipid acyltransferase: GLOTRDRAFT_136508.
Links 1,2-Diacyl-sn-glycerol and Triacylglycerol. Phospholipid + 1,2-Diacyl-sn-glycerol <=> Lysophospholipid + Triacylglycerol (R05333, EC 2.3.1.158). Catalysed by phospholipid:diacylglycerol acyltransferase: GLOTRDRAFT_135908.
1,2-Diacyl-sn-glycerol <=> Phosphatidate. CTP + 1,2-Diacyl-sn-glycerol <=> CDP + Phosphatidate (R09944, EC 2.7.1.174). Catalysed by diacylglycerol kinase (CTP): GLOTRDRAFT_50706.
Phosphatidylethanolamine <=> Phosphatidyl-N-methylethanolamine. S-Adenosyl-L-methionine + Phosphatidylethanolamine <=> S-Adenosyl-L-homocysteine + Phosphatidyl-N-methylethanolamine (R02056, EC 2.1.1.17). Catalysed by phosphatidylethanolamine/phosphatidyl-N-methylethanolamine N-methyltransferase: GLOTRDRAFT_105690; phosphatidylethanolamine N-methyltransferase: GLOTRDRAFT_134672, GLOTRDRAFT_76181.
Phosphatidyl-N-methylethanolamine <=> Phosphatidyl-N-dimethylethanolamine. S-Adenosyl-L-methionine + Phosphatidyl-N-methylethanolamine <=> S-Adenosyl-L-homocysteine + Phosphatidyl-N-dimethylethanolamine (R03424, EC 2.1.1.71). Catalysed by phosphatidylethanolamine/phosphatidyl-N-methylethanolamine N-methyltransferase: GLOTRDRAFT_105690.
Phosphatidyl-N-dimethylethanolamine <=> Phosphatidylcholine. S-Adenosyl-L-methionine + Phosphatidyl-N-dimethylethanolamine <=> S-Adenosyl-L-homocysteine + Phosphatidylcholine (R01320, EC 2.1.1.71). Catalysed by phosphatidylethanolamine/phosphatidyl-N-methylethanolamine N-methyltransferase: GLOTRDRAFT_105690.
Phosphatidylethanolamine <=> 1,2-Diacyl-sn-glycerol. CDP-ethanolamine + 1,2-Diacyl-sn-glycerol <=> CMP + Phosphatidylethanolamine (R02057, EC 2.7.8.1). Catalysed by ethanolaminephosphotransferase: GLOTRDRAFT_67429.
Phosphatidylserine <=> Phosphatidylethanolamine. Phosphatidylethanolamine + L-Serine <=> Phosphatidylserine + Ethanolamine (R07376, EC 2.7.8.29). Catalysed by phosphatidylserine synthase 2: GLOTRDRAFT_77251.
ADP <=> ATP. ATP + NDP <=> ADP + Nucleoside triphosphate (R00331, EC 2.7.4.6). Catalysed by nucleoside-diphosphate kinase: GLOTRDRAFT_35371.
L-Ornithine <=> L-Glutamate 5-semialdehyde. L-Ornithine + 2-Oxoglutarate <=> L-Glutamate 5-semialdehyde + L-Glutamate (R00667, EC 2.6.1.13). Catalysed by ornithine--oxo-acid transaminase: GLOTRDRAFT_60735.
L-Glutamate 5-semialdehyde <=> L-Glutamyl 5-phosphate. L-Glutamate 5-semialdehyde + Orthophosphate + NADP+ <=> L-Glutamyl 5-phosphate + NADPH + H+ (R03313, EC 1.2.1.41). Catalysed by glutamate-5-semialdehyde dehydrogenase: GLOTRDRAFT_39606.
L-Ornithine <=> Putrescine. L-Ornithine <=> Putrescine + CO2 (R00670, EC 4.1.1.17). Catalysed by ornithine decarboxylase: GLOTRDRAFT_44000.
N-Methylputrescine <=> 1-Methylpyrrolinium. N-Methylputrescine + Oxygen + H+ <=> 1-Methylpyrrolinium + Hydrogen peroxide + Ammonia (R04027, EC 1.4.3.21). Catalysed by primary-amine oxidase: GLOTRDRAFT_122375, GLOTRDRAFT_91048.
S-Adenosylmethioninamine + Putrescine <=> Spermidine. S-Adenosylmethioninamine + Putrescine <=> 5'-Methylthioadenosine + Spermidine (R01920, EC 2.5.1.16). Catalysed by spermidine synthase / saccharopine dehydrogenase (NADP+, L-glutamate-forming): GLOTRDRAFT_139895.
sn-Glycerol 3-phosphate <=> Glycerone phosphate. sn-Glycerol 3-phosphate + FAD <=> Glycerone phosphate + FADH2 (R00848, EC 1.1.5.3). Catalysed by glycerol-3-phosphate dehydrogenase: GLOTRDRAFT_111346.
sn-Glycerol 3-phosphate <=> 1-Acyl-sn-glycerol 3-phosphate. sn-Glycerol 3-phosphate + Acyl-CoA <=> 1-Acyl-sn-glycerol 3-phosphate + CoA (R00851, EC 2.3.1.15). Catalysed by glycerol-3-phosphate O-acyltransferase / dihydroxyacetone phosphate acyltransferase: GLOTRDRAFT_120391, GLOTRDRAFT_49105, GLOTRDRAFT_58277, GLOTRDRAFT_98821.
D-Ribulose 5-phosphate <=> D-Xylulose 5-phosphate (R01529, EC 5.1.3.1). Catalysed by ribulose-phosphate 3-epimerase: GLOTRDRAFT_52927.
4-Hydroxy-3-polyprenylbenzoate <=> 3,4-Dihydroxy-5-polyprenylbenzoate. 4-Hydroxy-3-polyprenylbenzoate + 2 Reduced [2Fe-2S] ferredoxin + Oxygen + 2 H+ <=> 3,4-Dihydroxy-5-polyprenylbenzoate + 2 Oxidized [2Fe-2S] ferredoxin + H2O (R08770, EC 1.14.15.45). Catalysed by 4-hydroxy-3-polyprenylbenzoate 5-hydroxylase / 2-methoxy-6-polyprenylphenol 4-hydroxylase: GLOTRDRAFT_75410.
3,4-Dihydroxy-5-polyprenylbenzoate <=> 3-Methoxy-4-hydroxy-5-polyprenylbenzoate. 3,4-Dihydroxy-5-polyprenylbenzoate + S-Adenosyl-L-methionine <=> 3-Methoxy-4-hydroxy-5-polyprenylbenzoate + S-Adenosyl-L-homocysteine (R08771, EC 2.1.1.114). Catalysed by polyprenyldihydroxybenzoate methyltransferase / 3-demethylubiquinol 3-O-methyltransferase: GLOTRDRAFT_74959.

This pathway is Biosynthesis of secondary metabolites - Gloeophyllum trabeum.
KEGG pathway gtr01110
